Pentose phosphate pathway in Chlamydia trachomatis L1/115
Subsystem of Path2Models BMID000000142398, a genome-scale metabolic model of Chlamydia trachomatis L1/115. It holds 15 reactions and 19 genes.
The model assigns no subsystems; reactions are grouped by the KEGG pathway of their KEGG reaction, so a group may be only a fragment of its pathway. Arrows are two-way because the pipeline did not curate directions.

reaction | equation | compartment | EC | gene rule | PMID
ATP:D-fructose-6-phosphate 1-phosphotransferase | H(+) + D-fructofuranose 1,6-bisphosphate(4-) + ADP ⇌ ATP + beta-D-fructofuranose 6-phosphate(2-) | intracellular | 2.7.1.11 | L1115_00206 | -
alpha-D-Glucose 6-phosphate ketol-isomerase | beta-D-fructofuranose 6-phosphate(2-) ⇌ alpha-D-glucose 6-phosphate(2-) | intracellular | 5.3.1.9 | L1115_00392 or MetaCyc_GJU4_399_MONOMER | -
alpha-D-Glucose 6-phosphate ketol-isomerase | alpha-D-glucose 6-phosphate(2-) ⇌ beta-D-glucose 6-phosphate(2-) | intracellular | 5.1.3.15, 5.3.1.9 | L1115_00392 | -
D-glucose-6-phosphate:NADP+ 1-oxidoreductase | H(+) + 6-O-phosphono-D-glucono-1,5-lactone + NADPH ⇌ NADP(+) + beta-D-glucose 6-phosphate(2-) | intracellular | 1.1.1.49 | L1115_00186 or MetaCyc_GJU4_194_MONOMER | -
6-phospho-D-gluconate:NADP+ 2-oxidoreductase (decarboxylating) | CO(2) + D-ribulose 5-phosphate(2-) + NADPH ⇌ 6-phosphonatooxy-D-gluconate + NADP(+) | intracellular | 1.1.1.-, 1.1.1.44 | L1115_00066 or MetaCyc_GJU4_67_MONOMER | -
6-Phospho-D-glucono-1,5-lactone lactonohydrolase | H2O + 6-O-phosphono-D-glucono-1,5-lactone ⇌ H(+) + 6-phosphonatooxy-D-gluconate | intracellular | 3.1.1.31 | L1115_00187 or MetaCyc_GJU4_195_MONOMER | -
D-glyceraldehyde 3-phosphate:NADP+ oxidoreductase | H2O + NADP(+) + D-glyceraldehyde 3-phosphate ⇌ 2 H(+) + 3-phospho-D-glycerate + NADPH | intracellular | 1.2.1.9 | MetaCyc_GJU4_536_MONOMER | -
D-Fructose 6-phosphate:D-glyceraldehyde-3-phosphate glycolaldehyde transferase | D-xylulose 5-phosphate(2-) + D-erythrose 4-phosphate(2-) ⇌ D-glyceraldehyde 3-phosphate + beta-D-fructofuranose 6-phosphate(2-) | intracellular | 2.2.1.1 | L1115_00798 or MetaCyc_GJU4_798_MONOMER | -
Sedoheptulose-7-phosphate:D-glyceraldehyde-3-phosphate glycolaldehyde transferase | sedoheptulose 7-phosphate(2-) + D-glyceraldehyde 3-phosphate ⇌ D-xylulose 5-phosphate(2-) + D-ribose 5-phosphate | intracellular | 2.2.1.1 | L1115_00798 or MetaCyc_GJU4_798_MONOMER | -
D-ribose-5-phosphate aldose-ketose-isomerase | D-ribulose 5-phosphate(2-) ⇌ D-ribose 5-phosphate | intracellular | 5.3.1.20, 5.3.1.6 | L1115_00216 or MetaCyc_GJU4_224_MONOMER | -
D-Ribulose-5-phosphate 3-epimerase | D-xylulose 5-phosphate(2-) ⇌ D-ribulose 5-phosphate(2-) | intracellular | 5.1.3.1 | L1115_00123 or MetaCyc_GJU4_125_MONOMER | -
sedoheptulose-7-phosphate:D-glyceraldehyde-3-phosphate glyceronetransferase | D-erythrose 4-phosphate(2-) + beta-D-fructofuranose 6-phosphate(2-) ⇌ sedoheptulose 7-phosphate(2-) + D-glyceraldehyde 3-phosphate | intracellular | 2.2.1.2 | L1115_00319 or MetaCyc_GJU4_327_MONOMER | -
D-fructose-1,6-bisphosphate D-glyceraldehyde-3-phosphate-lyase (glycerone-phosphate-forming) | D-fructofuranose 1,6-bisphosphate(4-) ⇌ D-glyceraldehyde 3-phosphate + glycerone phosphate | intracellular | 4.1.2.13 | MetaCyc_GJU4_226_MONOMER | -
D-Fructose-1,6-bisphosphate 1-phosphohydrolase | H2O + D-fructofuranose 1,6-bisphosphate(4-) ⇌ beta-D-fructofuranose 6-phosphate(2-) + phosphate | intracellular | 3.1.3.11 | L1115_00206 | -
ADP:D-fructose-6-phosphate 1-phosphotransferase | H(+) + AMP + D-fructofuranose 1,6-bisphosphate(4-) ⇌ ADP + beta-D-fructofuranose 6-phosphate(2-) | intracellular | 2.7.1.146 | L1115_00206 | -